lane121s003978_shovill (franciscozorrilla/soil_auxo): genome-scale metabolic model of an organism or community that the file does not name
File lane121s003978_shovill.xml in the GitHub repository franciscozorrilla/soil_auxo.
Description: This model was built with CarveMe version 1.5.1

The model has 1570 reactions, 1078 metabolites and 910 genes. Metabolites by compartment: cytosol 711, extracellular space 186, periplasm 181.
The model file names no subsystems; reactions are grouped by the subsystem or pathway that their identifiers have in BiGG, VMH, KEGG or MetaCyc, so a group may be only a fragment of its pathway.

Subsystems (reactions, genes):
- Exchange and demand reactions: 189, 0
- Transport, Inner Membrane: 145, 90
- Transport: 127, 147
- Cofactor and Prosthetic Group Biosynthesis: 96, 103
- Nucleotide Salvage Pathway: 95, 60
- Transport, Outer Membrane Porin: 81, 1
- Alternate Carbon Metabolism: 80, 55
- Glycerophospholipid metabolism: 70, 14
- Cell Envelope Biosynthesis: 38, 29
- Transport, extracellular: 35, 39
- Membrane Lipid Metabolism: 35, 16
- Arginine and proline metabolism: 30, 41
- Murein Recycling: 28, 12
- Inorganic Ion Transport and Metabolism: 28, 21
- Amino acids and related molecules: 26, 22
- Methionine Metabolism: 23, 18
- Tyrosine, Tryptophan, and Phenylalanine Metabolism: 21, 23
- Valine, leucine, and isoleucine metabolism: 19, 15
- Purine and Pyrimidine Biosynthesis: 19, 21
- Glycolysis / Gluconeogenesis: 19, 31
- Carbohydrates and related molecules: 17, 14
- Oxidative Phosphorylation: 15, 22
- Nucleotides and nucleic acids: 14, 8
- Cysteine Metabolism: 13, 19
- Threonine and Lysine Metabolism: 13, 16
- Lipids: 12, 17
- Histidine metabolism: 12, 13
- Pyruvate metabolism: 11, 10
- Murein Biosynthesis: 11, 10
- Transport, Outer Membrane: 10, 1
- Citric Acid Cycle: 10, 14
- Folate Metabolism: 10, 11
- Glycine and Serine Metabolism: 10, 13
- Amino Acid Metabolism: 9, 1
- Nitrogen metabolism: 9, 3
- Pentose phosphate pathway: 9, 8
- Alanine and Aspartate Metabolism: 8, 14
- Anaplerotic Reactions: 7, 9
- Coenzymes and prosthetic groups: 6, 7
- Membrane bioenergetics: 6, 16
- Valine, leucine and isoleucine degradation: 6, 8
- Fatty Acid Degradation: 5, 9
- Methylglyoxal Metabolism: 5, 6
- Lysine metabolism: 5, 2
- Starch and sucrose metabolism: 5, 3
- Nucleotide Metabolism: 4, 4
- Butanoate metabolism: 4, 5
- Purine metabolism: 4, 4
- Pyrimidine metabolism: 4, 3
- Fatty acid synthesis: 4, 9
- Xylan Metabolism: 4, 1
- Propanoate metabolism: 3, 2
- Glycerolipid metabolism: 3, 3
- Cell Envelope Biosynthesis, Cellulose Metabolism: 3, 0
- Reactions with no subsystem: 3, 2
- Fatty acid activation: 3, 4
- Glutamate metabolism: 3, 3
- Glyoxylate and dicarboxylate metabolism: 3, 3
- Glyoxylate Metabolism: 3, 2
- Nucleotides: 2, 1
- Lysine degradation: 2, 0
- Sulfur metabolism: 2, 1
- ATP-driven transport: 2, 6
- Glycine, serine and threonine metabolism: 2, 2
- Transport of unknown mechanism: 2, 0
- Aromatic Compound degradation: 2, 1
- ROS Detoxification: 2, 5
- Folate biosynthesis: 2, 2
- Riboflavin metabolism: 2, 2
- Alternate Carbon and Nitrogen source, D Amino acids Metabolism: 2, 0
- Alternate Carbon and Nitrogen source, Amines and Polyamines Metabolism: 2, 0
- Fatty Acid Metabolism: 2, 0
- Phosphate and sulfur: 2, 0
- PEP-dependent transporter: 2, 0
- Glucan Metabolism: 2, 1
- Central Metabolism: 2, 2
- Biomass and maintenance functions: 2, 2
- Cofactor and Prosthetic Group Metabolism: 2, 6
- Ubiquinone and other terpenoid-quinone biosynthesis: 1, 1
- Complex Alcohol Metabolism: 1, 1
- Benzoate degradation: 1, 1
- Alternate Carbon, Butanediol Metabolism: 1, 3
- Purine metabolism (De novo): 1, 2
- Redox Metabolism: 1, 1
- Phenylalanine, tyrosine and tryptophan biosynthesis: 1, 2
- Other function: 1, 0
- Other Amino Acid Metabolism: 1, 1
- Phenylacetyl-CoA pathway: 1, 2
- Alternate Carbon, Ascorbate and Aldarate Metabolism: 1, 0
- Energy Metabolism: 1, 3
- Fructose and mannose metabolism: 1, 2
- Methane metabolism: 1, 2
- Iron uptake and metabolism: 1, 0
- Galactose metabolism: 1, 1
- One carbon pool by folate: 1, 1
- Glutathione metabolism: 1, 1
- Nitrite metabolism: 1, 1
- Cholesterol metabolism: 1, 0
- Terpenoid backbone biosynthesis: 1, 1
- Fatty acid elongation: 1, 6
- Laminarine Metabolism: 1, 1
- Alternate Carbon: 1, 0
- 1 2 Propanediol Catabolism: 1, 1
- Inositol Metabolism: 1, 1
- Nicotinate and nicotinamide metabolism: 1, 1
- Channel-type facilitator: 1, 1
- Photorespiration/Glyoxylate Degredation: 1, 1
- TCA cycle: 1, 3
- Glycolysis: 1, 0
- Phenylalanine metabolism: 1, 0
- NAD Metabolism: 1, 2
- Vitamins and Cofactor Biosynthesis: 1, 1
- Aromatic Compounds Degradation, Phenylacetyl CoA Catabolom: 1, 1
- Glycogen and sucrose metabolism: 1, 0
- Alanine, aspartate and glutamate metabolism: 1, 1
- Oxidoreduction of electron transfer metabolites: 1, 1
- FUM transport: 1, 1
- Thiamine metabolism: 1, 2
- Tryptophan metabolism: 1, 3
- Aminosugar metabolism: 1, 1

Biomass reaction Biomass reaction: 0.000223 10-Formyltetrahydrofolate + 0.513689 L-Alanine + 0.000223 S-Adenosyl-L-methionine + 0.295792 L-Arginine + 0.241055 L-Asparagine + 0.241055 L-Aspartate + 54.1248 ATP + 0.005205 Calcium + 0.005205 Chloride + 0.000576 Coenzyme A + 0.0001 Co2+ + 0.133508 CTP + 0.000709 Copper + 0.09158 L-Cysteine + 0.026166 DATP + 0.027017 DCTP + 0.027017 DGTP + 0.026166 DTTP + 0.000223 Flavin adenine dinucleotide oxidized + 0.006715 Fe2+ + 0.007808 Iron (Fe3+) + 0.26316 L-Glutamine + 0.26316 L-Glutamate + 0.612638 Glycine + 0.215096 GTP + 48.6015 H2O + 0.094738 L-Histidine + 0.290529 L-Isoleucine + 0.195193 Potassium + 0.450531 L-Leucine + 0.343161 L-Lysine + 0.153686 L-Methionine + 0.008675 Magnesium + 0.000223 5,10-Methylenetetrahydrofolate + 0.000691 Manganese + 0.0001 Menaquinol 8 + 0.001831 Nicotinamide adenine dinucleotide + 0.000447 Nicotinamide adenine dinucleotide phosphate + 0.185265 L-Phenylalanine + 0.221055 L-Proline + 0.000223 Pyridoxal 5'-phosphate + 0.000223 Riboflavin C17H20N4O6 + 0.215792 L-Serine + 0.004338 Sulfate + 0.000223 5,6,7,8-Tetrahydrofolate + 0.000223 Thiamine diphosphate + 0.253687 L-Threonine + 0.056843 L-Tryptophan + 0.137896 L-Tyrosine + 0.1 Undecaprenyl-diphospho-N-acetylmuramoyl-(N-acetylglucosamine)-L-ala-D-glu-meso-2,6-diaminopimeloyl-D-ala-D-ala + 0.144104 UTP + 0.423162 L-Valine + 0.000341 Zinc => 53.95 ADP + 53.95 H+ + 53.9457 Phosphate + 0.773903 Diphosphate